# Novobiocin biosynthesis - Dehalococcoides mccartyi CBDB1
KEGG pathway deh00401
Organism: Dehalococcoides mccartyi CBDB1 (Prokaryotes > Bacteria > Chloroflexota > Dehalococcoides)
Projected from a reference pathway through KEGG orthologs, so not all of it need apply to this organism.
Class: Metabolism > Biosynthesis of other secondary metabolites

Reactions:
  L-Tyrosine <=> 3-(4-Hydroxyphenyl)pyruvate. L-Tyrosine + 2-Oxoglutarate <=> 3-(4-Hydroxyphenyl)pyruvate + L-Glutamate (R00734, EC 2.6.1.9). Catalysed by histidinol-phosphate aminotransferase: cobD (cbdbA639), hisC (cbdbA825).
  Prephenate => 3-(4-Hydroxyphenyl)pyruvate. Prephenate + NAD+ <=> 3-(4-Hydroxyphenyl)pyruvate + CO2 + NADH + H+ (R01728, EC 1.3.1.12). Catalysed by prephenate dehydrogenase: cbdbA423.
